Community_model_SEED_model (cshenry/fba_tools): Sphingolipid metabolism
Organism: an organism or community that the file does not name
6 reactions and 14 genes.
The model file names no subsystems; reactions are grouped by the subsystem or pathway that their identifiers have in BiGG, VMH, KEGG or MetaCyc, so a group may be only a fragment of its pathway.

1. beta D Galactosyl 1 4 beta D glucosylceramide galactohydrolase c1, EC 3.2.1.23
   H2O + LacCer <=> Galactose + Glucocerebroside  (cytosol_1)
   Genes: CCESR16_IDBA.bin.002.genome.CDS.20 or CCESR16_IDBA.bin.002.genome.CDS.1273 or CCESR16_IDBA.bin.002.genome.CDS.3381 or CCESR16_IDBA.bin.002.genome.CDS.1258 or CCESR16_IDBA.bin.002.genome.CDS.3968 or CCESR16_IDBA.bin.002.genome.CDS.1320 or CCESR16_IDBA.bin.002.genome.CDS.19 or CCESR16_IDBA.bin.002.genome.CDS.3477 or CCESR16_IDBA.bin.002.genome.CDS.1259 or CCESR16_IDBA.bin.002.genome.CDS.3541

2. beta-D-Galactosyl-1,4-beta-D-glucosylceramide galactohydrolase, EC 3.2.1.23
   H2O + LacCer <=> beta D-Galactose + Glucocerebroside  (cytosol_1)
   Genes: CCESR16_IDBA.bin.002.genome.CDS.1258 or CCESR16_IDBA.bin.002.genome.CDS.3968 or CCESR16_IDBA.bin.002.genome.CDS.1273 or CCESR16_IDBA.bin.002.genome.CDS.20 or CCESR16_IDBA.bin.002.genome.CDS.3381 or CCESR16_IDBA.bin.002.genome.CDS.3541 or CCESR16_IDBA.bin.002.genome.CDS.3477 or CCESR16_IDBA.bin.002.genome.CDS.19 or CCESR16_IDBA.bin.002.genome.CDS.1259 or CCESR16_IDBA.bin.002.genome.CDS.1320

3. Acylneuraminyl hydrolase c1, EC 3.2.1.18
   Neu5Ac + Cerebroside <=> H2O + GM4  (cytosol_1)
   Genes: CCESR16_IDBA.bin.002.genome.CDS.256 or CCESR16_IDBA.bin.002.genome.CDS.3548

4. beta D Galactosyl 1 4 beta D glucosylceramide galactohydrolase c2, EC 3.2.1.23
   H2O + LacCer <=> Galactose + Glucocerebroside  (cytosol_2)
   Genes: CCESR16_IDBA.bin.001.genome.CDS.4024

5. beta-D-Galactosyl-1,4-beta-D-glucosylceramide galactohydrolase, EC 3.2.1.23
   H2O + LacCer <=> beta D-Galactose + Glucocerebroside  (cytosol_2)
   Genes: CCESR16_IDBA.bin.001.genome.CDS.4024

6. Acylneuraminyl hydrolase c2, EC 3.2.1.18
   Neu5Ac + Cerebroside <=> H2O + GM4  (cytosol_2)
   Genes: CCESR16_IDBA.bin.001.genome.CDS.1353

Genes: CCESR16_IDBA.bin.002.genome.CDS.20, CCESR16_IDBA.bin.002.genome.CDS.1273, CCESR16_IDBA.bin.002.genome.CDS.3381, CCESR16_IDBA.bin.002.genome.CDS.1258, CCESR16_IDBA.bin.002.genome.CDS.3968, CCESR16_IDBA.bin.002.genome.CDS.1320, CCESR16_IDBA.bin.002.genome.CDS.19, CCESR16_IDBA.bin.002.genome.CDS.3477, CCESR16_IDBA.bin.002.genome.CDS.1259, CCESR16_IDBA.bin.002.genome.CDS.3541, CCESR16_IDBA.bin.002.genome.CDS.256, CCESR16_IDBA.bin.002.genome.CDS.3548, CCESR16_IDBA.bin.001.genome.CDS.4024, CCESR16_IDBA.bin.001.genome.CDS.1353